Phenylalanine, tyrosine and tryptophan biosynthesis in an organism or community that the file does not name
Subsystem of Generated from the BioCyc Pathway/Genome Database Ruegeria pomeroyi DSS-3 (C-CoMP-STC/rpom-fba), a genome-scale metabolic model of an organism or community that the file does not name. It holds 14 reactions and 18 genes.
The model file names no subsystems; reactions are grouped by the subsystem or pathway that their identifiers have in BiGG, VMH, KEGG or MetaCyc, so a group may be only a fragment of its pathway.

1. PRTRANS-RXN (PRTRANS_RXN), EC 2.4.2.18
   anthranilate + 5-phospho-alpha-D-ribose 1-diphosphate => N-(5-phosphoribosyl)-anthranilate + diphosphate  (CCO-CYTOSOL)
   Genes: SPO_RS10895 or trpD
   Rhea 11771; KEGG R01073

2. PRAISOM-RXN (PRAISOM_RXN), EC 5.3.1.24
   N-(5-phosphoribosyl)-anthranilate => 1-(2-carboxyphenylamino)-1-deoxy-D-ribulose 5-phosphate  (CCO-CYTOSOL)
   Genes: SPO_RS04065
   Rhea 21541; KEGG R03509

3. IGPSYN-RXN (IGPSYN_RXN), EC 4.1.1.48
   H+ + 1-(2-carboxyphenylamino)-1-deoxy-D-ribulose 5-phosphate => (1S,2R)-1-C-(indol-3-yl)glycerol 3-phosphate + CO2 + H2O  (CCO-CYTOSOL)
   Genes: trpC
   Rhea 23477; KEGG R03508

4. RXN0-2381 (RXN0_2381), EC 4.1.2.8
   (1S,2R)-1-C-(indol-3-yl)glycerol 3-phosphate => indole + D-glyceraldehyde 3-phosphate  (CCO-CYTOSOL)
   Genes: trpB or trpA
   Rhea 14084; KEGG R02340

5. RXN0-2382 (RXN0_2382), EC 4.2.1.122
   L-serine + indole => L-tryptophan + H2O  (CCO-CYTOSOL)
   Genes: trpB or trpA
   Rhea 26435; KEGG R00674

6. 3-DEHYDROQUINATE-DEHYDRATASE-RXN (3_DEHYDROQUINATE_DEHYDRATASE_RXN), EC 4.2.1.10
   3-dehydroquinate => H2O + 3-dehydroshikimate  (CCO-CYTOSOL)
   Genes: aroQ
   Rhea 21099; KEGG R03084

7. SHIKIMATE-5-DEHYDROGENASE-RXN (SHIKIMATE_5_DEHYDROGENASE_RXN), EC 1.1.1.25
   H+ + 3-dehydroshikimate + NADPH => shikimate + NADP+  (CCO-CYTOSOL)
   Genes: SPO_RS12320 or SPO_RS19750
   Rhea 17739; KEGG R02413

8. SHIKIMATE-KINASE-RXN (SHIKIMATE_KINASE_RXN), EC 2.7.1.71
   shikimate + ATP => H+ + shikimate 3-phosphate + ADP  (CCO-CYTOSOL)
   Genes: SPO_RS08310
   Rhea 13124; KEGG R02412

9. 2.5.1.19-RXN (2.5.1.19_RXN)
   shikimate 3-phosphate + phosphoenolpyruvate => 5-enolpyruvoyl-shikimate 3-phosphate + phosphate  (CCO-CYTOSOL)
   Genes: aroA
   Rhea 21259; KEGG R03460

10. CHORISMATE-SYNTHASE-RXN (CHORISMATE_SYNTHASE_RXN), EC 4.2.3.5
   5-enolpyruvoyl-shikimate 3-phosphate => phosphate + chorismate  (CCO-CYTOSOL)
   Genes: aroC
   Rhea 21021; KEGG R01714

11. CHORISMATEMUT-RXN (CHORISMATEMUT_RXN), EC 5.4.99.5
   chorismate => prephenate  (CCO-CYTOSOL)
   Genes: SPO_RS07930 or SPO_RS15720 or SPO_RS16470
   Rhea 13900; KEGG R01715

12. PREPHENATEDEHYDROG-RXN (PREPHENATEDEHYDROG_RXN), EC 1.3.1.12
   prephenate + NAD+ => 3-(4-hydroxyphenyl)pyruvate + CO2 + NADH  (CCO-CYTOSOL)
   Genes: SPO_RS07040
   Rhea 13870; KEGG R01728

13. PREPHENATEDEHYDRAT-RXN (PREPHENATEDEHYDRAT_RXN), EC 4.2.1.51
   H+ + prephenate => 3-phenyl-2-oxopropanoate + H2O + CO2  (CCO-CYTOSOL)
   Genes: SPO_RS17930
   Rhea 21651; KEGG R01373

14. DAHPSYN-RXN (DAHPSYN_RXN), EC 2.5.1.54
   phosphoenolpyruvate + D-erythrose 4-phosphate + H2O => 3-deoxy-D-arabino-heptulosonate 7-phosphate + phosphate  (CCO-CYTOSOL)
   Genes: SPO_RS09860
   Rhea 14720; KEGG R01826